Lactobacillus rhamnosus ATCC 8530 (Tjmoutinho/Lactobacillus): Inositol phosphate metabolism
Organism: Lacticaseibacillus rhamnosus ATCC 8530
6 reactions and 6 genes.
The model file names no subsystems; reactions are grouped by the subsystem or pathway that their identifiers have in BiGG, VMH, KEGG or MetaCyc, so a group may be only a fragment of its pathway.

1. 1D-myo-Inositol 1-phosphate phosphohydrolase (rxn00881_c), EC 3.1.3.25
   H2O + Inositol 1-phosphate => Phosphate + L-Inositol  (cytosol)
   Genes: 1088720_._3_._peg_._1255

2. ATP:1D-myo-inositol-1,3,4,6-tetrakisphosphate 5-phosphotransferase (rxn02489_c), EC 2.7.1.140
   ATP + Inositol 1,3,4,6-tetrakisphosphate <=> ADP + Inositol 1,3,4,5,6-pentakisphosphate  (cytosol)
   Genes: 1088720_._3_._peg_._2659 or 1088720_._3_._peg_._643

3. 1D-myo-Inositol 4-phosphate phosphohydrolase (rxn00882_c), EC 3.1.3.25
   H2O + Inositol 4-phosphate => Phosphate + L-Inositol  (cytosol)
   Genes: 1088720_._3_._peg_._1255

4. 2,4,6/3,5-Pentahydroxycyclohexanone hydro-lyase (rxn02007_c), EC 4.2.1.44
   2-Inosose => H2O + DKDI  (cytosol)
   Genes: 1088720_._3_._peg_._266

5. 3D-(3,5/4)-Trihydroxycyclohexane-1,2-dione acylhydrolase (decyclizing) (rxn12147_c), EC 3.7.1.-, 3.7.1.22
   H2O + DKDI => H+ + 5-Deoxy glucuronic acid  (cytosol)
   Genes: 1088720_._3_._peg_._263

6. 5-Deoxy-glucuranate isomerase (rxn12146_c), EC 5.3.1.-
   5-Deoxy glucuronic acid <=> DKH  (cytosol)
   Genes: 1088720_._3_._peg_._261

Genes: 1088720_._3_._peg_._1255, 1088720_._3_._peg_._2659, 1088720_._3_._peg_._643, 1088720_._3_._peg_._261, 1088720_._3_._peg_._266, 1088720_._3_._peg_._263